TBhypo3765 (celawson87/reverseEcology): Riboflavin metabolism
Organism: an organism or community that the file does not name
8 reactions and 5 genes.
The model file names no subsystems; reactions are grouped by the subsystem or pathway that their identifiers have in BiGG, VMH, KEGG or MetaCyc, so a group may be only a fragment of its pathway.

1. 5-amino-6-(5-phosphoribitylamino)uracil:NADP+ 1'-oxidoreductase, EC 1.1.1.193
   NADP + 5-Amino-6--5-phosphoribitylaminouracil <=> NADPH + H+ + 5-Amino-6--5-phosphoribosylaminouracil  (cytosol)
   Genes: TBhypo3765_CDS_1589

2. GTP 7,8-8,9-dihydrolase (pyrophosphate-forming), EC 3.5.4.25
   3 H2O + GTP => PPi + Formate + H+ + 2,5-Diamino-6-(5'-phosphoribosylamino)-4-pyrimidineone  (cytosol)
   Genes: TBhypo3765_CDS_1590

3. 2,5-Diamino-6-hydroxy-4-(5-phosphoribosylamino)-pyrimidine, EC 3.5.4.26
   H2O + H+ + 2,5-Diamino-6-(5'-phosphoribosylamino)-4-pyrimidineone => NH3 + 5-Amino-6--5-phosphoribosylaminouracil  (cytosol)
   Genes: TBhypo3765_CDS_1589 and TBhypo3765_CDS_1589

4. 3,4-Dihydroxy-2-butanone 4-phosphate synthase, EC 4.1.99.12
   D-Ribulose5-phosphate => Formate + H+ + 3-4-dihydroxy-2-butanone4-phosphate  (cytosol)
   Genes: TBhypo3765_CDS_1590 and TBhypo3765_CDS_1590

5. 6,7-Dimethyl-8-(1-D-ribityl)lumazine:6,7-dimethyl-8-(1-D-ribityl), EC 2.5.1.78
   4--1-D-Ribitylamino-5-aminouracil + 3-4-dihydroxy-2-butanone4-phosphate <=> 2 H2O + Phosphate + H+ + 6-7-Dimethyl-8--1-D-ribityllumazine  (cytosol)
   Genes: TBhypo3765_CDS_1591

6. 6,7-Dimethyl-8-(1-D-ribityl)lumazine:6,7-dimethyl-8-(1-D-ribityl), EC 2.5.1.9
   2 6-7-Dimethyl-8--1-D-ribityllumazine => Riboflavin + 4--1-D-Ribitylamino-5-aminouracil  (cytosol)
   Genes: TBhypo3765_CDS_2309

7. ATP:riboflavin 5'-phosphotransferase, EC 2.7.1.26
   ATP + Riboflavin <=> ADP + FMN  (cytosol)
   Genes: TBhypo3765_CDS_1452 and TBhypo3765_CDS_1452

8. ATP:FMN adenylyltransferase, EC 2.7.7.2
   ATP + FMN => PPi + FAD  (cytosol)
   Genes: TBhypo3765_CDS_1452 and TBhypo3765_CDS_1452